1496.2546.PATRIC.KEGGprot.bhi (csbl/cdifficile_diet_interactions): Toluene degradation
Organism: an organism or community that the file does not name
7 reactions and 4 genes.
The model file names no subsystems; reactions are grouped by the subsystem or pathway that their identifiers have in BiGG, VMH, KEGG or MetaCyc, so a group may be only a fragment of its pathway.
The model names genes by KEGG entries, such as marj:MARI_05380. These are probably homologs, not this organism's own genes.

reaction | equation | compartment | EC | gene rule | PMID
Toluene,NADPH:oxogen oxidoreductase (2-hydroxylating) | Toluol + NADPH + O2 + H+ -> o-Cresol + H2O + NADP | cytosol | 1.14.13.7 | marj:MARI_05380 | -
o-Cresol,NADPH:oxogen oxidoreductase (2-hydroxylating) | NADPH + O2 + H+ + o-Cresol -> 3-Methylcatechol + H2O + NADP | cytosol | 1.14.13.7 | marj:MARI_05380 | -
Dienelactone Hydrolase | 2-Chloro-5-methyl-cis-dienelactone + H2O <-> 2-Chloro-5-methylmaleylacetate + H+ | cytosol | 3.1.1.45 | pla:Plav_2252 or mgy:MGMSRv2__3679 | -
Dienelactone Hydrolase | 3-Chloro-2-methylmaleylacetate + H+ -> 3-Chloro-2-methyldienelactone + H2O | cytosol | 3.1.1.45 | pla:Plav_2252 or mgy:MGMSRv2__3679 | -
4-Methylmuconolactone lyase (decyclizing) | 4-Methylmuconolactone -> H+ + 3-Methyl-cis,cis-muconate | cytosol | 5.5.1.1, 5.5.1.7 | pdx:Psed_0821 | -
muconate cycloisomerase | 3-Methyl-cis,cis-muconate + H+ <-> 3-Methylmuconolactone | cytosol | 5.5.1.1 | pdx:Psed_0821 | -
4-hydroxybenzaldehyde:NAD+ oxidoreductase | p-Hydroxybenzaldehyde + H2O + NAD <-> NADH + 2 H+ + 4-Hydroxybenzoate | cytosol | 1.2.1.28, 1.2.1.64 | - | -

Genes: marj:MARI_05380, pla:Plav_2252, mgy:MGMSRv2__3679, pdx:Psed_0821